Phenylalanine, tyrosine and tryptophan biosynthesis in Cyanobium gracile PCC 6307
Subsystem of KBase model GCF_000316515.1, a genome-scale metabolic model of Cyanobium gracile PCC 6307. It holds 19 reactions and 17 genes.
The model file names no subsystems; reactions are grouped by the subsystem or pathway that their identifiers have in BiGG, VMH, KEGG or MetaCyc, so a group may be only a fragment of its pathway.

1. L-arogenate:NADP+ oxidoreductase, EC 1.3.1.78, 1.3.1.79
   NADP + Pretyrosine → NADPH + CO2 + L-Tyrosine  (cytosol)
   Genes: CYAGR_RS08475

2. ATP:shikimate 3-phosphotransferase, EC 2.7.1.71
   ATP + Shikimate ⇌ ADP + H+ + 3-phosphoshikimate  (cytosol)
   Genes: CYAGR_RS13905

3. Phosphoenolpyruvate:3-phosphoshikimate 5-O-(1-carboxyvinyl)-transferase, EC 2.5.1.19
   Phosphoenolpyruvate + 3-phosphoshikimate ⇌ Phosphate + 5-O--1-Carboxyvinyl-3-phosphoshikimate  (cytosol)
   Genes: CYAGR_RS01815

4. 5-O-(1-Carboxyvinyl)-3-phosphoshikimate phosphate-lyase (chorismate-forming), EC 4.2.3.5
   5-O--1-Carboxyvinyl-3-phosphoshikimate → Phosphate + Chorismate  (cytosol)
   Genes: CYAGR_RS08875

5. Chorismate pyruvate-lyase (amino-accepting), EC 4.1.3.27
   L-Glutamine + Chorismate → Pyruvate + L-Glutamate + H+ + Anthranilate  (cytosol)
   Genes: CYAGR_RS13305 and CYAGR_RS07840

6. N-(5-Phospho-D-ribosyl)anthranilate:pyrophosphate phosphoribosyl-transferase, EC 2.4.2.18
   Anthranilate + PRPP → PPi + H+ + N-5-phosphoribosyl-anthranilate  (cytosol)
   Genes: CYAGR_RS01955

7. N-(5-Phospho-beta-D-ribosyl)anthranilate ketol-isomerase, EC 5.3.1.24
   N-5-phosphoribosyl-anthranilate ⇌ 1-(2-carboxyphenylamino)-1-deoxyribulose 5-phosphate  (cytosol)
   Genes: CYAGR_RS00165

8. 1-(2-Carboxyphenylamino)-1-deoxy-D-ribulose-5-phosphate carboxy-lyase(cyclizing), EC 4.1.1.48
   H+ + 1-(2-carboxyphenylamino)-1-deoxyribulose 5-phosphate → H2O + CO2 + Indoleglycerol phosphate  (cytosol)
   Genes: CYAGR_RS06295

9. (1S,2R)-1-C-(indol-3-yl)glycerol 3-phosphate D-glyceraldehyde-3-phosphate-lyase, EC 4.1.2.8, 4.2.1.20
   Indoleglycerol phosphate ⇌ Glyceraldehyde3-phosphate + indol  (cytosol)
   Genes: CYAGR_RS15775 and CYAGR_RS13475

10. L-serine hydro-lyase (adding indole; L-tryptophan-forming), EC 4.2.1.122, 4.2.1.20
   L-Serine + indol → H2O + L-Tryptophan  (cytosol)
   Genes: CYAGR_RS15775 and CYAGR_RS13475

11. Chorismate pyruvatemutase, EC 5.4.99.5
   Chorismate → Prephenate  (cytosol)
   Genes: CYAGR_RS06170

12. prephenate hydro-lyase (decarboxylating; phenylpyruvate-forming), EC 4.2.1.51, 4.2.1.91
   H+ + Prephenate → H2O + CO2 + Phenylpyruvate  (cytosol)
   Genes: CYAGR_RS08820

13. Prephenate:NAD+ oxidoreductase(decarboxylating), EC 1.3.1.12
   NAD + Prephenate → NADH + CO2 + p-hydroxyphenylpyruvate  (cytosol)

14. chorismate pyruvate-lyase (amino-accepting; anthranilate-forming), EC 4.1.3.27
   NH3 + Chorismate → H2O + Pyruvate + H+ + Anthranilate  (cytosol)
   Genes: CYAGR_RS13305 and CYAGR_RS07840

15. Shikimate:NADP+ 3-oxidoreductase, EC 1.1.1.25, 1.1.1.282
   NADP + Shikimate ⇌ NADPH + H+ + 3-Dehydroshikimate  (cytosol)
   Genes: CYAGR_RS11370

16. Phosphoenolpyruvate:D-erythrose-4-phosphate C-(1-carboxyvinyl)transferase (phosphate hydrolysing, 2-carboxy-2-oxoethyl-forming), EC 2.5.1.54, 4.1.2.15
   H2O + Phosphoenolpyruvate + D-Erythrose4-phosphate → Phosphate + DAHP  (cytosol)
   Genes: CYAGR_RS11430

17. 2-Dehydro-3-deoxy-D-arabino-heptonate 7-phosphate phosphate-lyase (cyclyzing), EC 4.2.3.4
   DAHP → Phosphate + 5-Dehydroquinate  (cytosol)
   Genes: CYAGR_RS03000

18. 3-Dehydroquinate hydro-lyase, EC 4.2.1.10
   5-Dehydroquinate → H2O + 3-Dehydroshikimate  (cytosol)
   Genes: CYAGR_RS14085

19. L-arogenate:NAD+ oxidoreductase, EC 1.3.1.43, 1.3.1.79
   NAD + Pretyrosine → NADH + CO2 + L-Tyrosine  (cytosol)
   Genes: CYAGR_RS08475